# Cardiolipin Biosynthesis CL(13:0/a-13:0/19:0/i-24:0) (SMP0196147)

Organism: Homo sapiens
Category: Metabolite Pathway / Metabolic

## Summary
Cardiolipin (CL) is an important component of the inner mitochondrial membrane where it constitutes about 20% of the total lipid composition. It is essential for the optimal function of numerous enzymes that are involved in mitochondrial energy metabolism (Wikipedia). Cardiolipin biosynthesis occurs mainly in the mitochondria, but there also exists an alternative synthesis route for CDP-diacylglycerol that takes place in the endoplasmic reticulum. This second route may supplement this pathway. All membrane-localized enzymes are coloured dark green in the image. First, dihydroxyacetone phosphate (or glycerone phosphate) from glycolysis is used by the cytosolic enzyme glycerol-3-phosphate dehydrogenase [NAD(+)] to synthesize sn-glycerol 3-phosphate. Second, the mitochondrial outer membrane enzyme glycerol-3-phosphate acyltransferase esterifies an acyl-group to the sn-1 position of sn-glycerol 3-phosphate to form 1-acyl-sn-glycerol 3-phosphate (lysophosphatidic acid or LPA). Third, the enzyme 1-acyl-sn-glycerol-3-phosphate acyltransferase converts LPA into phosphatidic acid (PA or 1,2-diacyl-sn-glycerol 3-phosphate) by esterifying an acyl-group to the sn-2 position of the glycerol backbone. PA is then transferred to the inner mitochondrial membrane to continue cardiolipin synthesis. Fourth, magnesium-dependent phosphatidate cytidylyltransferase catalyzes the conversion of PA into CDP-diacylglycerol. Fifth, CDP-diacylglycerol--glycerol-3-phosphate 3-phosphatidyltransferase synthesizes phosphatidylglycerophosphate (PGP). Sixth, phosphatidylglycerophosphatase and protein-tyrosine phosphatase dephosphorylates PGP to form phosphatidylglycerol (PG). Last, cardiolipin synthase catalyzes the synthesis of cardiolipin by transferring a phosphatidyl group from a second CDP-diacylglycerol to PG. It requires a divalent metal cation cofactor.

## References
PMID 16678169, PMID 21173190, PMID 22409430, PMID 16460752, PMID 24549054, PMID 7772607, PMID 14702039, PMID 17974005